One subsystem of TRUNC_100 (petemeng/metagenomics-best-practices), a genome-scale metabolic model of an organism or community that the file does not name: 88 reactions and 10 genes.

reaction | equation | compartment | EC | gene rule | PMID
Dodecanoyl-[acyl-carrier protein]:malonyl-CoA C-acyltransferase(decarboxylating, oxoacyl- and enoyl-reducing) | H+ + NADH + (2E)-Dodecenoyl-[acp] => NAD + Dodecanoyl-ACP | cytosol | 2.3.1.85, 2.3.1.86 | TRUNC_100__k141_30242_2 or TRUNC_100__k141_31794_20 or TRUNC_100__k141_42102_23 or TRUNC_100__k141_45374_28 or TRUNC_100__k141_56029_38 | -
dodecanoyl-[acyl-carrier-protein]:malonyl-[acyl-carrier-protein] C-acyltransferase (decarboxylating) | H+ + Dodecanoyl-ACP + Malonyl-acyl-carrierprotein- => CO2 + 3-oxotetradecanoyl-acp + ACP | cytosol | 2.3.1.179, 2.3.1.41 | TRUNC_100__k141_30242_2 or TRUNC_100__k141_31794_20 or TRUNC_100__k141_45374_15 or TRUNC_100__k141_45374_20 or TRUNC_100__k141_45374_28 or TRUNC_100__k141_50134_136 or TRUNC_100__k141_56029_38 | -
(3R)-3-Hydroxytetradecanoyl-[acyl-carrier-protein]:NADP+ oxidoreductase | NADP + HMA <=> H+ + NADPH + 3-oxotetradecanoyl-acp | cytosol | 2.3.1.85, 2.3.1.86 | TRUNC_100__k141_30242_2 or TRUNC_100__k141_31794_20 or TRUNC_100__k141_45374_17 or TRUNC_100__k141_45374_28 or TRUNC_100__k141_56029_38 | -
(3R)-3-Hydroxybutanoyl-[acyl-carrier-protein] hydro-lyase | (R)-3-Hydroxybutanoyl-[acyl-carrier protein] => H2O + But-2-enoyl-[acyl-carrier protein] | cytosol | 4.2.1.59 | TRUNC_100__k141_38121_33 | -
Butyryl-[acyl-carrier protein]:malonyl-CoA C-acyltransferase(decarboxylating, oxoacyl- and enoyl-reducing) | H+ + NADH + But-2-enoyl-[acyl-carrier protein] => NAD + Butyryl-ACP | cytosol | 2.3.1.85, 2.3.1.86 | TRUNC_100__k141_30242_2 or TRUNC_100__k141_31794_20 or TRUNC_100__k141_42102_23 or TRUNC_100__k141_45374_28 or TRUNC_100__k141_56029_38 | -
butyryl-[acyl-carrier protein]:malonyl-[acyl-carrier-protein] C-acyltransferase (decarboxylating) | H+ + Butyryl-ACP + Malonyl-acyl-carrierprotein- => CO2 + 3-Oxohexanoyl-[acp] + ACP | cytosol | 2.3.1.179, 2.3.1.41 | TRUNC_100__k141_30242_2 or TRUNC_100__k141_31794_20 or TRUNC_100__k141_45374_15 or TRUNC_100__k141_45374_20 or TRUNC_100__k141_45374_28 or TRUNC_100__k141_50134_136 or TRUNC_100__k141_56029_38 | -
(3R)-3-Hydroxyhexanoyl-[acyl-carrier-protein]:NADP+ oxidoreductase | NADP + D-3-Hydroxyhexanoyl-[acp] <=> H+ + NADPH + 3-Oxohexanoyl-[acp] | cytosol | 2.3.1.85, 2.3.1.86 | TRUNC_100__k141_30242_2 or TRUNC_100__k141_31794_20 or TRUNC_100__k141_45374_17 or TRUNC_100__k141_45374_28 or TRUNC_100__k141_56029_38 | -
Butyryl-[acyl-carrier protein]:malonyl-CoA C-acyltransferase(decarboxylating, oxoacyl- and enoyl-reducing and thioester-hydrolysing) | H+ + NADPH + But-2-enoyl-[acyl-carrier protein] => NADP + Butyryl-ACP | cytosol | 1.3.1.10, 1.3.1.104, 1.3.1.39 | TRUNC_100__k141_42102_23 | -
3-hydroxyacyl-[acyl-carrier-protein] dehydratase (n-C4:0) | (R)-3-Hydroxyacyl-[acyl-carrier protein] <=> H2O + But-2-enoyl-[acyl-carrier protein] | cytosol | 4.2.1.59 | TRUNC_100__k141_38121_33 | -
(3R)-3-Hydroxybutanoyl-[acyl-carrier-protein] hydro-lyase | D-3-Hydroxyhexanoyl-[acp] <=> H2O + (2E)-Hexenoyl-[acp] | cytosol | 2.3.1.85, 2.3.1.86 | TRUNC_100__k141_30242_2 or TRUNC_100__k141_31794_20 or TRUNC_100__k141_38121_33 or TRUNC_100__k141_45374_28 or TRUNC_100__k141_56029_38 | -
Hexanoyl-[acyl-carrier protein]:malonyl-CoA C-acyltransferase(decarboxylating, oxoacyl- and enoyl-reducing) | H+ + NADH + (2E)-Hexenoyl-[acp] => NAD + Hexanoyl-ACP | cytosol | 2.3.1.85, 2.3.1.86 | TRUNC_100__k141_30242_2 or TRUNC_100__k141_31794_20 or TRUNC_100__k141_42102_23 or TRUNC_100__k141_45374_28 or TRUNC_100__k141_56029_38 | -
hexanoyl-[acyl-carrier protein]:malonyl-[acyl-carrier-protein] C-acyltransferase (decarboxylating) | H+ + Hexanoyl-ACP + Malonyl-acyl-carrierprotein- => CO2 + 3-oxooctanoyl-acp + ACP | cytosol | 2.3.1.179, 2.3.1.41 | TRUNC_100__k141_30242_2 or TRUNC_100__k141_31794_20 or TRUNC_100__k141_45374_15 or TRUNC_100__k141_45374_20 or TRUNC_100__k141_45374_28 or TRUNC_100__k141_50134_136 or TRUNC_100__k141_56029_38 | -
(3R)-3-Hydroxyoctanoyl-[acyl-carrier-protein]:NADP+ oxidoreductase | NADP + (R)-3-Hydroxyoctanoyl-[acyl-carrier protein] <=> H+ + NADPH + 3-oxooctanoyl-acp | cytosol | 2.3.1.85, 2.3.1.86 | TRUNC_100__k141_30242_2 or TRUNC_100__k141_31794_20 or TRUNC_100__k141_45374_17 or TRUNC_100__k141_45374_28 or TRUNC_100__k141_56029_38 | -
Hexanoyl-[acyl-carrier protein]:oxoacyl- and enoyl-reducing and thioester-hydrolysing) | H+ + NADPH + (2E)-Hexenoyl-[acp] => NADP + Hexanoyl-ACP | cytosol | 2.3.1.85, 2.3.1.86 | TRUNC_100__k141_30242_2 or TRUNC_100__k141_31794_20 or TRUNC_100__k141_42102_23 or TRUNC_100__k141_45374_28 or TRUNC_100__k141_56029_38 | -
(3R)-3-Hydroxypalmitoyl-[acyl-carrier-protein] hydro-lyase | R-3-hydroxypalmitoyl-acyl-carrierprotein- <=> H2O + (2E)-Hexadecenoyl-[acp] | cytosol | 2.3.1.85, 2.3.1.86 | TRUNC_100__k141_30242_2 or TRUNC_100__k141_31794_20 or TRUNC_100__k141_38121_33 or TRUNC_100__k141_45374_28 or TRUNC_100__k141_56029_38 | -
Hexadecanoyl-[acyl-carrier protein]:malonyl-CoA C-acyltransferase(decarboxylating, oxoacyl- and enoyl-reducing) | H+ + NADH + (2E)-Hexadecenoyl-[acp] => NAD + hexadecanoyl-acp | cytosol | 2.3.1.85, 2.3.1.86 | TRUNC_100__k141_30242_2 or TRUNC_100__k141_31794_20 or TRUNC_100__k141_42102_23 or TRUNC_100__k141_45374_28 or TRUNC_100__k141_56029_38 | -
Hexadecanoyl-[acyl-carrier protein:malonyl-CoA C-acyltransferase(decarboxylating, oxoacyl- and enoyl-reducing and thioester-hydrolysing) | H+ + NADPH + (2E)-Hexadecenoyl-[acp] => NADP + hexadecanoyl-acp | cytosol | 2.3.1.85, 2.3.1.86 | TRUNC_100__k141_30242_2 or TRUNC_100__k141_31794_20 or TRUNC_100__k141_42102_23 or TRUNC_100__k141_45374_28 or TRUNC_100__k141_56029_38 | -
trans hexadecenoyl-[acp] reductase | H+ + NADH + (2E)-Hexadecenoyl-[acp] => NAD + Palmitoyl-ACP | cytosol | 1.3.1.9 | TRUNC_100__k141_42102_23 | -
3-oxoacyl-[acyl-carrier-protein] synthase (n-C18:0) | H+ + Malonyl-acyl-carrierprotein- + Palmitoyl-ACP => CO2 + ACP + 3-Oxooctadecanoyl-[acyl-carrier protein] | cytosol | 2.3.1.179, 2.3.1.41 | TRUNC_100__k141_45374_20 or TRUNC_100__k141_50134_136 | -
3-oxoacyl-[acyl-carrier-protein] reductase (n-C18:0) | H+ + NADPH + 3-Oxooctadecanoyl-[acyl-carrier protein] <=> NADP + R-3-Hydroxyoctadecanoyl-acyl-carrierprotein- | cytosol | 1.1.1.100 | TRUNC_100__k141_45374_17 | -
3-hydroxyacyl-[acyl-carrier-protein] dehydratase (n-C18:0) | R-3-Hydroxyoctadecanoyl-acyl-carrierprotein- => H2O + trans-octadec-2-enoyl-[acyl-carrier protein] | cytosol | 4.2.1.59 | TRUNC_100__k141_38121_33 | -
trans hexadecenoyl-[acp] reductase (NADPH, B-specific) | H+ + NADPH + (2E)-Hexadecenoyl-[acp] <=> NADP + Palmitoyl-ACP | cytosol | 1.3.1.10, 1.3.1.104, 1.3.1.39 | TRUNC_100__k141_42102_23 | -
(3R)-3-Hydroxybutanoyl-[acyl-carrier-protein] hydro-lyase | (R)-3-Hydroxyoctanoyl-[acyl-carrier protein] => H2O + (2E)-Octenoyl-[acp] | cytosol | 2.3.1.85, 2.3.1.86 | TRUNC_100__k141_30242_2 or TRUNC_100__k141_31794_20 or TRUNC_100__k141_38121_33 or TRUNC_100__k141_45374_28 or TRUNC_100__k141_56029_38 | -
Octanoyl-[acyl-carrier protein]:malonyl-CoA C-acyltransferase(decarboxylating, oxoacyl- and enoyl-reducing) | H+ + NADH + (2E)-Octenoyl-[acp] => NAD + Octanoyl-ACP | cytosol | 2.3.1.85, 2.3.1.86 | TRUNC_100__k141_30242_2 or TRUNC_100__k141_31794_20 or TRUNC_100__k141_42102_23 or TRUNC_100__k141_45374_28 or TRUNC_100__k141_56029_38 | -
Octanoyl-[acyl-carrier protein]:malonyl-[acyl-carrier-protein] C-acyltransferase (decarboxylating) | H+ + Octanoyl-ACP + Malonyl-acyl-carrierprotein- => CO2 + 3-oxodecanoyl-acp + ACP | cytosol | 2.3.1.179, 2.3.1.41 | TRUNC_100__k141_30242_2 or TRUNC_100__k141_31794_20 or TRUNC_100__k141_45374_15 or TRUNC_100__k141_45374_20 or TRUNC_100__k141_45374_28 or TRUNC_100__k141_50134_136 or TRUNC_100__k141_56029_38 | -
(3R)-3-Hydroxydecanoyl-[acyl-carrier-protein]:NADP+ oxidoreductase | H+ + NADPH + 3-oxodecanoyl-acp => NADP + (R)-3-Hydroxydecanoyl-[acyl-carrier protein] | cytosol | 2.3.1.85, 2.3.1.86 | TRUNC_100__k141_30242_2 or TRUNC_100__k141_31794_20 or TRUNC_100__k141_45374_17 or TRUNC_100__k141_45374_28 or TRUNC_100__k141_56029_38 | -
(3R)-3-Hydroxybutanoyl-[acyl-carrier-protein] hydro-lyase | (R)-3-Hydroxydecanoyl-[acyl-carrier protein] <=> H2O + (2E)-Decenoyl-[acp] | cytosol | 2.3.1.85, 2.3.1.86 | TRUNC_100__k141_30242_2 or TRUNC_100__k141_31794_20 or TRUNC_100__k141_38121_33 or TRUNC_100__k141_45374_28 or TRUNC_100__k141_56029_38 | -
Decanoyl-[acyl-carrier protein]:malonyl-CoA C-acyltransferase(decarboxylating, oxoacyl- and enoyl-reducing) | H+ + NADH + (2E)-Decenoyl-[acp] => NAD + Decanoyl-ACP | cytosol | 2.3.1.85, 2.3.1.86 | TRUNC_100__k141_30242_2 or TRUNC_100__k141_31794_20 or TRUNC_100__k141_42102_23 or TRUNC_100__k141_45374_28 or TRUNC_100__k141_56029_38 | -
Decanoyl-[acyl-carrier protein]:malonyl-[acyl-carrier-protein] C-acyltransferase (decarboxylating) | H+ + Decanoyl-ACP + Malonyl-acyl-carrierprotein- => CO2 + 3-oxododecanoyl-acp + ACP | cytosol | 2.3.1.179, 2.3.1.41 | TRUNC_100__k141_30242_2 or TRUNC_100__k141_31794_20 or TRUNC_100__k141_45374_15 or TRUNC_100__k141_45374_20 or TRUNC_100__k141_45374_28 or TRUNC_100__k141_50134_136 or TRUNC_100__k141_56029_38 | -
(3R)-3-Hydroxydodecanoyl-[acyl-carrier-protein]:NADP+ oxidoreductase | NADP + D-3-Hydroxydodecanoyl-[acp] <=> H+ + NADPH + 3-oxododecanoyl-acp | cytosol | 2.3.1.85, 2.3.1.86 | TRUNC_100__k141_30242_2 or TRUNC_100__k141_31794_20 or TRUNC_100__k141_45374_17 or TRUNC_100__k141_45374_28 or TRUNC_100__k141_56029_38 | -
Decanoyl-[acyl-carrier protein]:malonyl-CoA C-acyltransferase(decarboxylating, oxoacyl- and enoyl-reducing and thioester-hydrolysing) | H+ + NADPH + (2E)-Decenoyl-[acp] => NADP + Decanoyl-ACP | cytosol | 2.3.1.85, 2.3.1.86 | TRUNC_100__k141_30242_2 or TRUNC_100__k141_31794_20 or TRUNC_100__k141_42102_23 or TRUNC_100__k141_45374_28 or TRUNC_100__k141_56029_38 | -
Octanoyl-[acyl-carrier protein]:malonyl-CoA C-acyltransferase(decarboxylating, oxoacyl- and enoyl-reducing and thioester-hydrolysing) | H+ + NADPH + (2E)-Octenoyl-[acp] => NADP + Octanoyl-ACP | cytosol | 2.3.1.85, 2.3.1.86 | TRUNC_100__k141_30242_2 or TRUNC_100__k141_31794_20 or TRUNC_100__k141_42102_23 or TRUNC_100__k141_45374_28 or TRUNC_100__k141_56029_38 | -
(3R)-3-Hydroxypalmitoyl-[acyl-carrier-protein] hydro-lyase | HMA <=> H2O + (2E)-Tetradecenoyl-[acp] | cytosol | 2.3.1.85, 2.3.1.86 | TRUNC_100__k141_30242_2 or TRUNC_100__k141_31794_20 or TRUNC_100__k141_38121_33 or TRUNC_100__k141_45374_28 or TRUNC_100__k141_56029_38 | -
Tetradecanoyl-[acyl-carrier protein]:malonyl-CoA C-acyltransferase(decarboxylating, oxoacyl- and enoyl-reducing) | H+ + NADH + (2E)-Tetradecenoyl-[acp] => NAD + Myristoyl-ACP | cytosol | 2.3.1.85, 2.3.1.86 | TRUNC_100__k141_30242_2 or TRUNC_100__k141_31794_20 or TRUNC_100__k141_42102_23 or TRUNC_100__k141_45374_28 or TRUNC_100__k141_56029_38 | -
Tetradecanoyl-[acyl-carrier protein]:malonyl-[acyl-carrier-protein] C-acyltransferase (decarboxylating) | H+ + Myristoyl-ACP + Malonyl-acyl-carrierprotein- => CO2 + 3-oxohexadecanoyl-acp + ACP | cytosol | 2.3.1.179, 2.3.1.41 | TRUNC_100__k141_30242_2 or TRUNC_100__k141_31794_20 or TRUNC_100__k141_45374_15 or TRUNC_100__k141_45374_20 or TRUNC_100__k141_45374_28 or TRUNC_100__k141_50134_136 or TRUNC_100__k141_56029_38 | -
(3R)-3-Hydroxypalmitoyl-[acyl-carrier-protein]:NADP+ oxidoreductase | NADP + R-3-hydroxypalmitoyl-acyl-carrierprotein- <=> H+ + NADPH + 3-oxohexadecanoyl-acp | cytosol | 2.3.1.85, 2.3.1.86 | TRUNC_100__k141_30242_2 or TRUNC_100__k141_31794_20 or TRUNC_100__k141_45374_17 or TRUNC_100__k141_45374_28 or TRUNC_100__k141_56029_38 | -
Tetradecanoyl-[acyl-carrier protein]:malonyl-CoA C-acyltransferase(decarboxylating, oxoacyl- and enoyl-reducing and thioester-hydrolysing) | H+ + NADPH + (2E)-Tetradecenoyl-[acp] => NADP + Myristoyl-ACP | cytosol | 2.3.1.85, 2.3.1.86 | TRUNC_100__k141_30242_2 or TRUNC_100__k141_31794_20 or TRUNC_100__k141_42102_23 or TRUNC_100__k141_45374_28 or TRUNC_100__k141_56029_38 | -
(3R)-3-Hydroxybutanoyl-[acyl-carrier protein]:NADP+ oxidoreductase | NADP + (R)-3-Hydroxybutanoyl-[acyl-carrier protein] <=> H+ + NADPH + Acetoacetyl-ACP | cytosol | 2.3.1.85, 2.3.1.86 | TRUNC_100__k141_30242_2 or TRUNC_100__k141_31794_20 or TRUNC_100__k141_45374_17 or TRUNC_100__k141_45374_28 or TRUNC_100__k141_56029_38 | -
Acyl-[acyl-carrier-protein]:malonyl-[acyl-carrier-protein] C-acyltransferase (decarboxylating) | H+ + Malonyl-acyl-carrierprotein- + Acetyl-ACP => CO2 + Acetoacetyl-ACP + ACP | cytosol | 2.3.1.179, 2.3.1.41 | TRUNC_100__k141_30242_2 or TRUNC_100__k141_31794_20 or TRUNC_100__k141_45374_15 or TRUNC_100__k141_45374_20 or TRUNC_100__k141_45374_28 or TRUNC_100__k141_50134_136 or TRUNC_100__k141_56029_38 | -
Dodecanoyl-[acyl-carrier protein]: malonyl-CoA C-acyltransferase(decarboxylating, oxoacyl- and enoyl-reducing and thioester-hydrolysing) | H+ + NADPH + (2E)-Dodecenoyl-[acp] => NADP + Dodecanoyl-ACP | cytosol | 2.3.1.85, 2.3.1.86 | TRUNC_100__k141_30242_2 or TRUNC_100__k141_31794_20 or TRUNC_100__k141_42102_23 or TRUNC_100__k141_45374_28 or TRUNC_100__k141_56029_38 | -
4-methyl-3-oxo-hexanoyl-ACP:NADP+ oxidoreductase | H+ + NADPH + 4-methyl-3-oxo-hexanoyl-ACP <=> NADP + 4-methyl-3-hydroxy-hexanoyl-ACP | cytosol | 1.1.1.100 | TRUNC_100__k141_45374_17 | -
6-methyl-3-oxo-octanoyl-ACP:NADP+ oxidoreductase | H+ + NADPH + 6-methyl-3-oxo-octanoyl-ACP <=> NADP + 6-methyl-3-hydroxy-octanoyl-ACP | cytosol | 1.1.1.100 | TRUNC_100__k141_45374_17 | -
8-methyl-3-oxo-decanoyl-ACP:NADP+ oxidoreductase | H+ + NADPH + 8-methyl-3-oxo-decanoyl-ACP <=> NADP + 8-methyl-3-hydroxy-decanoyl-ACP | cytosol | 1.1.1.100 | TRUNC_100__k141_45374_17 | -
10-methyl-3-oxo-dodecanoyl-ACP:NADP+ oxidoreductase | H+ + NADPH + 10-methyl-3-oxo-dodecanoyl-ACP <=> NADP + 10-methyl-3-hydroxy-dodecanoyl-ACP | cytosol | 1.1.1.100 | TRUNC_100__k141_45374_17 | -
12-methyl-3-oxo-tetra-decanoyl-ACP:NADP+ oxidoreductase | H+ + NADPH + 12-methyl-3-oxo-tetra-decanoyl-ACP <=> NADP + 12-methyl-3-hydroxy-tetra-decanoyl-ACP | cytosol | 1.1.1.100 | TRUNC_100__k141_45374_17 | -
14-methyl-3-oxo-hexa-decanoyl-ACP:NADP+ oxidoreductase | H+ + NADPH + 14-methyl-3-oxo-hexa-decanoyl-ACP <=> NADP + 14-methyl-3-hydroxy-hexa-decanoyl-ACP | cytosol | 1.1.1.100 | TRUNC_100__k141_45374_17 | -
5-methyl-3-oxo-hexanoyl-ACP:NADP+ oxidoreductase | H+ + NADPH + 5-methyl-3-oxo-hexanoyl-ACP <=> NADP + 5-methyl-3-hydroxy-hexanoyl-ACP | cytosol | 1.1.1.100 | TRUNC_100__k141_45374_17 | -
7-methyl-3-oxo-octanoyl-ACP:NADP+ oxidoreductase | H+ + NADPH + 7-methyl-3-oxo-octanoyl-ACP <=> NADP + 7-methyl-3-hydroxy-octanoyl-ACP | cytosol | 1.1.1.100 | TRUNC_100__k141_45374_17 | -
9-methyl-3-oxo-decanoyl-ACP:NADP+ oxidoreductase | H+ + NADPH + 9-methyl-3-oxo-decanoyl-ACP <=> NADP + 9-methyl-3-hydroxy-decanoyl-ACP | cytosol | 1.1.1.100 | TRUNC_100__k141_45374_17 | -
11-methyl-3-oxo-dodecanoyl-ACP:NADP+ oxidoreductase | H+ + NADPH + 11-methyl-3-oxo-dodecanoyl-ACP <=> NADP + 11-methyl-3-hydroxy-dodecanoyl-ACP | cytosol | 1.1.1.100 | TRUNC_100__k141_45374_17 | -
13-methyl-3-oxo-tetra-decanoyl-ACP:NADP+ oxidoreductase | H+ + NADPH + 13-methyl-3-oxo-tetra-decanoyl-ACP <=> NADP + 13-methyl-3-hydroxy-tetra-decanoyl-ACP | cytosol | 1.1.1.100 | TRUNC_100__k141_45374_17 | -
15-methyl-3-oxo-hexa-decanoyl-ACP:NADP+ oxidoreductase | H+ + NADPH + 15-methyl-3-oxo-hexa-decanoyl-ACP <=> NADP + 15-methyl-3-hydroxy-hexa-decanoyl-ACP | cytosol | 1.1.1.100 | TRUNC_100__k141_45374_17 | -
4-methyl-3-oxo-pentanoyl-ACP:NADP+ oxidoreductase | H+ + NADPH + 4-methyl-3-oxo-pentanoyl-ACP <=> NADP + 4-methyl-3-hydroxy-pentanoyl-ACP | cytosol | 1.1.1.100 | TRUNC_100__k141_45374_17 | -
6-methyl-3-oxo-heptanoyl-ACP:NADP+ oxidoreductase | H+ + NADPH + 6-methyl-3-oxo-heptanoyl-ACP <=> NADP + 6-methyl-3-hydroxy-heptanoyl-ACP | cytosol | 1.1.1.100 | TRUNC_100__k141_45374_17 | -
8-methyl-3-oxo-nonanoyl-ACP:NADP+ oxidoreductase | H+ + NADPH + 8-methyl-3-oxo-nonanoyl-ACP <=> NADP + 8-methyl-3-hydroxy-nonanoyl-ACP | cytosol | 1.1.1.100 | TRUNC_100__k141_45374_17 | -
10-methyl-3-oxo-undecanoyl-ACP:NADP+ oxidoreductase | H+ + NADPH + 10-methyl-3-oxo-undecanoyl-ACP <=> NADP + 10-methyl-3-hydroxy-undecanoyl-ACP | cytosol | 1.1.1.100 | TRUNC_100__k141_45374_17 | -
12-methyl-3-oxo-tridecanoyl-ACP:NADP+ oxidoreductase | H+ + NADPH + 12-methyl-3-oxo-tridecanoyl-ACP <=> NADP + 12-methyl-3-hydroxy-tridecanoyl-ACP | cytosol | 1.1.1.100 | TRUNC_100__k141_45374_17 | -
14-methyl-3-oxo-pentadecanoyl-ACP:NADP+ oxidoreductase | H+ + NADPH + 14-methyl-3-oxo-pentadecanoyl-ACP <=> NADP + 14-methyl-3-hydroxy-pentadecanoyl-ACP | cytosol | 1.1.1.100 | TRUNC_100__k141_45374_17 | -
3-Hydroxyoctodecanoyl-ACP:NADP+ oxidoreductase | H+ + NADPH + 3-Oxooctodecanoyl-ACP <=> NADP + 3-Hydroxyoctodecanoyl-ACP | cytosol | 1.1.1.100 | TRUNC_100__k141_45374_17 | -
acyl-[acyl-carrier-protein]:NAD+ oxidoreductase | H+ + NADH + trans-2,3-Dehydroacyl-[acyl-carrier protein] => NAD + Acyl-[acyl-carrier protein] | cytosol | 1.3.1.9 | TRUNC_100__k141_42102_23 | -
Acyl-[acyl-carrier protein]:NADP+ oxidoreductase (A-specific) | H+ + NADPH + trans-2,3-Dehydroacyl-[acyl-carrier protein] => NADP + Acyl-[acyl-carrier protein] | cytosol | 1.3.1.10, 1.3.1.104, 1.3.1.39 | TRUNC_100__k141_42102_23 | -
(3R)-3-Hydroxypalmitoyl-[acyl-carrier protein] hydro-lyase | R-3-hydroxypalmitoyl-acyl-carrierprotein- <=> H2O + 2-Hexadecenoyl-[acyl-carrier protein] | cytosol | 4.2.1.59 | TRUNC_100__k141_38121_33 | -
rxn07579 | H+ + NADH + (2E)-Octadecenoyl-[acp] => NAD + Stearoyl-[acyl-carrier protein] | cytosol | 1.3.1.9 | TRUNC_100__k141_42102_23 | -
3-oxoacyl-[acyl-carrier-protein] synthase (n-C12:1) | H+ + Malonyl-acyl-carrierprotein- + cis-dec-3-enoyl-[acyl-carrier protein] => CO2 + ACP + 3-oxo-cis-dodec-5-enoyl-[acyl-carrier protein] | cytosol | 2.3.1.179, 2.3.1.41 | TRUNC_100__k141_45374_20 or TRUNC_100__k141_50134_136 | -
3-oxoacyl-[acyl-carrier-protein] reductase (n-C12:1) | H+ + NADPH + 3-oxo-cis-dodec-5-enoyl-[acyl-carrier protein] <=> NADP + (R)-3-hydroxy-cis-dodec-5-enoyl-[acyl-carrier protein] | cytosol | 1.1.1.100 | TRUNC_100__k141_45374_17 | -
3-hydroxyacyl-[acyl-carrier-protein] dehydratase (n-C12:1) | (R)-3-hydroxy-cis-dodec-5-enoyl-[acyl-carrier protein] => H2O + trans-3-cis-5-dodecenoyl-[acyl-carrier protein] | cytosol | 4.2.1.59 | TRUNC_100__k141_38121_33 | -
enoyl-[acyl-carrier-protein] reductase (NADH) (n-C12:1) | H+ + NADH + trans-3-cis-5-dodecenoyl-[acyl-carrier protein] <=> NAD + cis-dodec-5-enoyl-[acyl-carrier protein] | cytosol | 1.3.1.9 | TRUNC_100__k141_42102_23 | -
3-oxoacyl-[acyl-carrier-protein] synthase (n-C14:1) | H+ + Malonyl-acyl-carrierprotein- + cis-dodec-5-enoyl-[acyl-carrier protein] => CO2 + ACP + 3-oxo-cis-myristol-7-eoyl-[acyl-carrier protein] | cytosol | 2.3.1.179, 2.3.1.41 | TRUNC_100__k141_45374_20 or TRUNC_100__k141_50134_136 | -
3-oxoacyl-[acyl-carrier-protein] reductase (n-C14:1) | H+ + NADPH + 3-oxo-cis-myristol-7-eoyl-[acyl-carrier protein] <=> NADP + (R)-3-hydroxy-cis-myristol-7-eoyl-[acyl-carrier protein] | cytosol | 1.1.1.100 | TRUNC_100__k141_45374_17 | -
3-hydroxyacyl-[acyl-carrier-protein] dehydratase (n-C14:1) | (R)-3-hydroxy-cis-myristol-7-eoyl-[acyl-carrier protein] => H2O + trans-3-cis-7-myristoleoyl-[acyl-carrier protein] | cytosol | 4.2.1.59 | TRUNC_100__k141_38121_33 | -
enoyl-[acyl-carrier-protein] reductase (NADH) (n-C14:1) | H+ + NADH + trans-3-cis-7-myristoleoyl-[acyl-carrier protein] <=> NAD + Tetradecenoyl-ACP | cytosol | 1.3.1.9 | TRUNC_100__k141_42102_23 | -
3-oxoacyl-[acyl-carrier-protein] synthase (n-C16:1) | H+ + Malonyl-acyl-carrierprotein- + Tetradecenoyl-ACP => CO2 + ACP + 3-oxo-cis-palm-9-eoyl-[acyl-carrier protein] | cytosol | 2.3.1.179, 2.3.1.41 | TRUNC_100__k141_45374_20 or TRUNC_100__k141_50134_136 | -
3-oxoacyl-[acyl-carrier-protein] reductase (n-C16:1) | H+ + NADPH + 3-oxo-cis-palm-9-eoyl-[acyl-carrier protein] <=> NADP + (R)-3-hydroxy-cis-palm-9-eoyl-[acyl-carrier protein] | cytosol | 1.1.1.100 | TRUNC_100__k141_45374_17 | -
3-hydroxyacyl-[acyl-carrier-protein] dehydratase (n-C16:1) | (R)-3-hydroxy-cis-palm-9-eoyl-[acyl-carrier protein] => H2O + trans-3-cis-9-palmitoleoyl-[acyl-carrier protein] | cytosol | 4.2.1.59 | TRUNC_100__k141_38121_33 | -
enoyl-[acyl-carrier-protein] reductase (NADH) (n-C16:1) | H+ + NADH + trans-3-cis-9-palmitoleoyl-[acyl-carrier protein] <=> NAD + Hexadecenoyl-ACP | cytosol | 1.3.1.9 | TRUNC_100__k141_42102_23 | -
3-oxoacyl-[acyl-carrier-protein] synthase (n-C18:1) | H+ + Malonyl-acyl-carrierprotein- + Hexadecenoyl-ACP => CO2 + ACP + 3-oxo-cis-vacc-11-enoyl-[acyl-carrier protein] | cytosol | 2.3.1.179, 2.3.1.41 | TRUNC_100__k141_45374_20 or TRUNC_100__k141_50134_136 | -
3-oxoacyl-[acyl-carrier-protein] reductase (n-C18:1) | H+ + NADPH + 3-oxo-cis-vacc-11-enoyl-[acyl-carrier protein] <=> NADP + (R)-3-hydroxy-cis-vacc-11-enoyl-[acyl-carrier protein] | cytosol | 1.1.1.100 | TRUNC_100__k141_45374_17 | -
3-hydroxyacyl-[acyl-carrier-protein] dehydratase (n-C18:1) | (R)-3-hydroxy-cis-vacc-11-enoyl-[acyl-carrier protein] => H2O + trans-3-cis-11-vacceoyl-[acyl-carrier protein] | cytosol | 4.2.1.59 | TRUNC_100__k141_38121_33 | -
enoyl-[acyl-carrier-protein] reductase (NADH) (n-C18:1) | H+ + NADH + trans-3-cis-11-vacceoyl-[acyl-carrier protein] <=> NAD + Octadecenoyl-ACP | cytosol | 1.3.1.9 | TRUNC_100__k141_42102_23 | -
enoyl-[acyl-carrier-protein] reductase (NADPH) (n-C18:1) | H+ + NADPH + trans-3-cis-11-vacceoyl-[acyl-carrier protein] <=> NADP + Octadecenoyl-ACP | cytosol | 1.3.1.10, 1.3.1.104, 1.3.1.39 | TRUNC_100__k141_42102_23 | -
enoyl-[acyl-carrier-protein] reductase (NADPH) (n-C16:1) | H+ + NADPH + trans-3-cis-9-palmitoleoyl-[acyl-carrier protein] <=> NADP + Hexadecenoyl-ACP | cytosol | 1.3.1.10, 1.3.1.104, 1.3.1.39 | TRUNC_100__k141_42102_23 | -
enoyl-[acyl-carrier-protein] reductase (NADPH) (n-C14:1) | H+ + NADPH + trans-3-cis-7-myristoleoyl-[acyl-carrier protein] <=> NADP + Tetradecenoyl-ACP | cytosol | 1.3.1.10, 1.3.1.104, 1.3.1.39 | TRUNC_100__k141_42102_23 | -
enoyl-[acyl-carrier-protein] reductase (NADPH) (n-C12:1) | H+ + NADPH + trans-3-cis-5-dodecenoyl-[acyl-carrier protein] <=> NADP + cis-dodec-5-enoyl-[acyl-carrier protein] | cytosol | 1.3.1.10, 1.3.1.104, 1.3.1.39 | TRUNC_100__k141_42102_23 | -
b-ketoacyl synthetase (Iso-C14:0) | 12 H+ + 8 NADPH + 4 Malonyl-acyl-carrierprotein- + Iso-C6:0 ACP => 4 CO2 + 4 H2O + 8 NADP + 4 ACP + Iso-C14:0 ACP | cytosol | 2.3.1.179, 2.3.1.41 | TRUNC_100__k141_45374_20 or TRUNC_100__k141_50134_136 | -
b-ketoacyl synthetase (Iso-C15:0) | 12 H+ + 8 NADPH + 4 Malonyl-acyl-carrierprotein- + Iso-C7:0 ACP => 4 CO2 + 4 H2O + 8 NADP + 4 ACP + iso-C15:0 ACP | cytosol | 2.3.1.179, 2.3.1.41 | TRUNC_100__k141_45374_20 or TRUNC_100__k141_50134_136 | -
b-ketoacyl synthetase (C15:0) | 15 H+ + 10 NADPH + 5 Malonyl-acyl-carrierprotein- + Fatty Acid (n-C5:0 ACP) => 5 CO2 + 5 H2O + 10 NADP + 5 ACP + pentadecanoyl-ACP (n-C15:0ACP) | cytosol | 2.3.1.179, 2.3.1.41 | TRUNC_100__k141_45374_20 or TRUNC_100__k141_50134_136 | -
b-ketoacyl synthetase (Iso-C16:0) | 15 H+ + 10 NADPH + 5 Malonyl-acyl-carrierprotein- + Iso-C6:0 ACP => 5 CO2 + 5 H2O + 10 NADP + 5 ACP + Iso-C16:0 ACP | cytosol | 2.3.1.179, 2.3.1.41 | TRUNC_100__k141_45374_20 or TRUNC_100__k141_50134_136 | -
b-ketoacyl synthetase (C17:0) | 18 H+ + 12 NADPH + 6 Malonyl-acyl-carrierprotein- + Fatty Acid (n-C5:0 ACP) => 6 CO2 + 6 H2O + 12 NADP + 6 ACP + heptadecanoyl-ACP (n-C17:0ACP) | cytosol | 2.3.1.179, 2.3.1.41 | TRUNC_100__k141_45374_20 or TRUNC_100__k141_50134_136 | -

Subsystem: fatty acid elongation -- saturated